Glycerolipid metabolism in an organism or community that the file does not name
Subsystem of GCF_903181455.1 (pascalaldo/bigg_models_data), a genome-scale metabolic model of an organism or community that the file does not name. It holds 3 reactions and 3 genes.
The model file names no subsystems; reactions are grouped by the subsystem or pathway that their identifiers have in BiGG, VMH, KEGG or MetaCyc, so a group may be only a fragment of its pathway.

1. Alcohol dehydrogenase  glycerol  NADP, EC 1.1.1.2, 1.1.1.21, 1.1.1.372, 1.1.1.72
   D-Glyceraldehyde + H+ + Nicotinamide adenine dinucleotide phosphate - reduced ⇌ Glycerol + Nicotinamide adenine dinucleotide phosphate  (cytosol)
   Genes: CLOINNGCF_903181455_19720

2. Dihydroxyacetone kinase, EC 2.7.1.29
   ATP + Dihydroxyacetone → ADP + Dihydroxyacetone phosphate + H+  (cytosol)
   Genes: CLOINNGCF_903181455_04555

3. D-Glyceraldehyde dehydrogenase, EC 1.2.1.3
   D-Glyceraldehyde + H2O + Nicotinamide adenine dinucleotide → (R)-Glycerate + 2 H+ + Nicotinamide adenine dinucleotide - reduced  (cytosol)
   Genes: CLOINNGCF_903181455_15830